GCF_964251295.1 (pascalaldo/bigg_models_data): Alternate Carbon and Nitrogen source, Dipeptide Metabolism
Organism: an organism or community that the file does not name
5 reactions and 1 gene.
The model file names no subsystems; reactions are grouped by the subsystem or pathway that their identifiers have in BiGG, VMH, KEGG or MetaCyc, so a group may be only a fragment of its pathway.

1. Beta Alaninamide amidohydrolase
   Beta Alaninamide + H2O => Beta-Alanine + Ammonium  (cytosol)
   Genes: CLOINNGCF_964251295_00780

2. Beta alanine L alanine dipeptidase
   Beta alanylL alanine + H2O => D-Alanine + L-Alanine  (cytosol)
   Genes: CLOINNGCF_964251295_00780

3. Beta alanine beta alanine dipeptidase
   Beta alanyl beta alanine + H2O => 2 D-Alanine  (cytosol)
   Genes: CLOINNGCF_964251295_00780

4. Beta alanine L glycine dipeptidase
   Beta alanylL glycine + H2O => D-Alanine + Glycine  (cytosol)
   Genes: CLOINNGCF_964251295_00780

5. Beta alanine L leucine dipeptidase
   Beta alanylL leucine + H2O => D-Alanine + L-Leucine  (cytosol)
   Genes: CLOINNGCF_964251295_00780